iFF708 (Sophlechim/Modelagem-in-silico-de-plataformas-microbianas-em-escala-gen-mica): Glycoprotein metabolism
Organism: Saccharomyces cerevisiae S288C
15 reactions and 15 genes.

1. Mannosyltransferase KTR6, EC 2.4.1.131
   beta-D-mannosyldiacetylchitobiosyldiphosphodolichol_C37H66N2O22P2 + 2 GDP-mannose_C16H25N5O16P2 → 2 GDP_C10H15N5O11P2 + alpha-D-mannosyl-beta-D-mannosyl-diacetylchitobiosyldiphosphodolichol_C53H92N2O27P2  (cytosol)
   Genes: KTR6

2. Probable mannosyltransferase KTR4, EC 2.4.1.131
   beta-D-mannosyldiacetylchitobiosyldiphosphodolichol_C37H66N2O22P2 + 2 GDP-mannose_C16H25N5O16P2 → 2 GDP_C10H15N5O11P2 + alpha-D-mannosyl-beta-D-mannosyl-diacetylchitobiosyldiphosphodolichol_C53H92N2O27P2  (cytosol)
   Genes: KTR4

3. Probable mannosyltransferase KTR3, EC 2.4.1.131
   beta-D-mannosyldiacetylchitobiosyldiphosphodolichol_C37H66N2O22P2 + 2 GDP-mannose_C16H25N5O16P2 → 2 GDP_C10H15N5O11P2 + alpha-D-mannosyl-beta-D-mannosyl-diacetylchitobiosyldiphosphodolichol_C53H92N2O27P2  (cytosol)
   Genes: KTR3

4. Probable mannosyltransferase KTR2, EC 2.4.1.131
   beta-D-mannosyldiacetylchitobiosyldiphosphodolichol_C37H66N2O22P2 + 2 GDP-mannose_C16H25N5O16P2 → 2 GDP_C10H15N5O11P2 + alpha-D-mannosyl-beta-D-mannosyl-diacetylchitobiosyldiphosphodolichol_C53H92N2O27P2  (cytosol)
   Genes: KTR2

5. Alpha-1,2 mannosyltransferase KTR1, EC 2.4.1.131
   beta-D-mannosyldiacetylchitobiosyldiphosphodolichol_C37H66N2O22P2 + 2 GDP-mannose_C16H25N5O16P2 → 2 GDP_C10H15N5O11P2 + alpha-D-mannosyl-beta-D-mannosyl-diacetylchitobiosyldiphosphodolichol_C53H92N2O27P2  (cytosol)
   Genes: KTR1

6. Glycolipid 2-alpha-mannosyltransferase, EC 2.4.1.131
   beta-D-mannosyldiacetylchitobiosyldiphosphodolichol_C37H66N2O22P2 + 2 GDP-mannose_C16H25N5O16P2 → 2 GDP_C10H15N5O11P2 + alpha-D-mannosyl-beta-D-mannosyl-diacetylchitobiosyldiphosphodolichol_C53H92N2O27P2  (cytosol)
   Genes: KRE2

7. Probable mannosyltransferase YUR1, EC 2.4.1.131
   beta-D-mannosyldiacetylchitobiosyldiphosphodolichol_C37H66N2O22P2 + 2 GDP-mannose_C16H25N5O16P2 → 2 GDP_C10H15N5O11P2 + alpha-D-mannosyl-beta-D-mannosyl-diacetylchitobiosyldiphosphodolichol_C53H92N2O27P2  (cytosol)
   Genes: YUR1

8. Dolichol kinase, EC 2.7.1.108
   CTP_C9H16N3O14P3 + dolichol_C15H28O → dolichyl phosphate + CDP_C9H15N3O11P2  (cytosol)
   Genes: SEC59

9. Dolichol-phosphate mannosyltransferase, EC 2.4.1.83
   dolichyl phosphate + GDP-mannose_C16H25N5O16P2 → dolichyl phosphate D-mannose_C31H55O9P + GDP_C10H15N5O11P2  (cytosol)
   Genes: DPM1

10. Dolichyl-phosphate-mannose--protein mannosyltransferase 6, EC 2.4.1.109
   dolichyl phosphate D-mannose_C31H55O9P → mannan_C6H10O5 + dolichyl phosphate  (cytosol)
   Genes: PMT6

11. Dolichyl-phosphate-mannose--protein mannosyltransferase 3, EC 2.4.1.109
   dolichyl phosphate D-mannose_C31H55O9P → mannan_C6H10O5 + dolichyl phosphate  (cytosol)
   Genes: PMT3

12. Dolichyl-phosphate-mannose--protein mannosyltransferase 2, EC 2.4.1.109
   dolichyl phosphate D-mannose_C31H55O9P → mannan_C6H10O5 + dolichyl phosphate  (cytosol)
   Genes: PMT2

13. Dolichyl-phosphate-mannose--protein mannosyltransferase 5, EC 2.4.1.109
   dolichyl phosphate D-mannose_C31H55O9P → mannan_C6H10O5 + dolichyl phosphate  (cytosol)
   Genes: PMT5

14. Dolichyl-phosphate-mannose--protein mannosyltransferase 4, EC 2.4.1.109
   dolichyl phosphate D-mannose_C31H55O9P → mannan_C6H10O5 + dolichyl phosphate  (cytosol)
   Genes: PMT4

15. Dolichyl-phosphate-mannose--protein mannosyltransferase 1, EC 2.4.1.109
   dolichyl phosphate D-mannose_C31H55O9P → mannan_C6H10O5 + dolichyl phosphate  (cytosol)
   Genes: PMT1

Genes: KTR6, KTR4, KTR3, KTR2, KTR1, KRE2, YUR1, DPM1, SEC59, PMT6, PMT3, PMT2, PMT5, PMT4, PMT1